A KEGG organism pathway
Organism: Rhodospirillum rubrum F11 (Prokaryotes > Bacteria > Alphaproteobacteria > Rhodospirillum)
Derived from the reference map by orthology, which does not show that the pathway is active here.

[Reaction sequence 1]
1) Pyruvate => (S)-2-Acetolactate. (S)-2-Acetolactate + CO2 <=> 2 Pyruvate (R00226, EC 2.2.1.6). Catalysed by acetolactate synthase I/II/III large subunit: F11_01435, F11_02400; acetolactate synthase I/III small subunit: F11_02405.
2) (S)-2-Acetolactate <=> 3-Hydroxy-3-methyl-2-oxobutanoic acid (R05071, EC 1.1.1.86). Catalysed by ketol-acid reductoisomerase: F11_02410.
3) 3-Hydroxy-3-methyl-2-oxobutanoic acid => (R)-2,3-Dihydroxy-3-methylbutanoate. (R)-2,3-Dihydroxy-3-methylbutanoate + NADP+ <=> 3-Hydroxy-3-methyl-2-oxobutanoic acid + NADPH + H+ (R04440, EC 1.1.1.86). Catalysed by ketol-acid reductoisomerase: F11_02410.
Alternative to steps 2-3: (S)-2-Acetolactate => (R)-2,3-Dihydroxy-3-methylbutanoate. (R)-2,3-Dihydroxy-3-methylbutanoate + NADP+ <=> (S)-2-Acetolactate + NADPH + H+ (R04439, EC 1.1.1.86). Catalysed by ketol-acid reductoisomerase: F11_02410.
4) (R)-2,3-Dihydroxy-3-methylbutanoate => 3-Methyl-2-oxobutanoic acid. (R)-2,3-Dihydroxy-3-methylbutanoate <=> 3-Methyl-2-oxobutanoic acid + H2O (R04441, EC 4.2.1.9). Catalysed by dihydroxy-acid dehydratase: F11_09190.
5) 3-Methyl-2-oxobutanoic acid <=> L-Valine. L-Valine + 2-Oxoglutarate <=> 3-Methyl-2-oxobutanoic acid + L-Glutamate (R01214, EC 2.6.1.42). Catalysed by branched-chain amino acid aminotransferase: F11_01515, F11_02605, F11_05830, F11_11440.
6) New starting compound: 2-Oxobutanoate => (S)-2-Aceto-2-hydroxybutanoate. Pyruvate + 2-Oxobutanoate <=> (S)-2-Aceto-2-hydroxybutanoate + CO2 (R08648, EC 2.2.1.6). Catalysed by acetolactate synthase I/II/III large subunit: F11_01435, F11_02400; acetolactate synthase I/III small subunit: F11_02405.
7) (S)-2-Aceto-2-hydroxybutanoate <=> (R)-3-Hydroxy-3-methyl-2-oxopentanoate (R05069, EC 1.1.1.86). Catalysed by ketol-acid reductoisomerase: F11_02410.
8) (R)-3-Hydroxy-3-methyl-2-oxopentanoate => (R)-2,3-Dihydroxy-3-methylpentanoate. (R)-2,3-Dihydroxy-3-methylpentanoate + NADP+ <=> (R)-3-Hydroxy-3-methyl-2-oxopentanoate + NADPH + H+ (R05068, EC 1.1.1.86). Catalysed by ketol-acid reductoisomerase: F11_02410.
9) (R)-2,3-Dihydroxy-3-methylpentanoate => (S)-3-Methyl-2-oxopentanoic acid. (R)-2,3-Dihydroxy-3-methylpentanoate <=> (S)-3-Methyl-2-oxopentanoic acid + H2O (R05070, EC 4.2.1.9). Catalysed by dihydroxy-acid dehydratase: F11_09190.
10) (S)-3-Methyl-2-oxopentanoic acid <=> L-Isoleucine. L-Isoleucine + 2-Oxoglutarate <=> (S)-3-Methyl-2-oxopentanoic acid + L-Glutamate (R02199, EC 2.6.1.42). Catalysed by branched-chain amino acid aminotransferase: F11_01515, F11_02605, F11_05830, F11_11440.

[Reaction sequence 2]
1) L-Aspartate => 4-Phospho-L-aspartate. ATP + L-Aspartate <=> ADP + 4-Phospho-L-aspartate (R00480, EC 2.7.2.4). Catalysed by aspartate kinase: F11_03810.
2) 4-Phospho-L-aspartate => L-Aspartate 4-semialdehyde. L-Aspartate 4-semialdehyde + Orthophosphate + NADP+ <=> 4-Phospho-L-aspartate + NADPH + H+ (R02291, EC 1.2.1.11). Catalysed by aspartate-semialdehyde dehydrogenase: F11_06195.
3) L-Aspartate 4-semialdehyde => (2S,4S)-4-Hydroxy-2,3,4,5-tetrahydrodipicolinate. L-Aspartate 4-semialdehyde + Pyruvate <=> (2S,4S)-4-Hydroxy-2,3,4,5-tetrahydrodipicolinate + H2O (R10147, EC 4.3.3.7). Catalysed by 4-hydroxy-tetrahydrodipicolinate synthase: F11_09585, F11_17130.
4) (2S,4S)-4-Hydroxy-2,3,4,5-tetrahydrodipicolinate => 2,3,4,5-Tetrahydrodipicolinate. 2,3,4,5-Tetrahydrodipicolinate + NAD+ + H2O <=> (2S,4S)-4-Hydroxy-2,3,4,5-tetrahydrodipicolinate + NADH + H+ (R04198, EC 1.17.1.8). Catalysed by 4-hydroxy-tetrahydrodipicolinate reductase: F11_00780. Alternatively: 2,3,4,5-Tetrahydrodipicolinate + NADP+ + H2O <=> (2S,4S)-4-Hydroxy-2,3,4,5-tetrahydrodipicolinate + NADPH + H+ (R04199, EC 1.17.1.8). Catalysed by 4-hydroxy-tetrahydrodipicolinate reductase: F11_00780.
5) 2,3,4,5-Tetrahydrodipicolinate => N-Succinyl-2-L-amino-6-oxoheptanedioate. Succinyl-CoA + 2,3,4,5-Tetrahydrodipicolinate + H2O <=> CoA + N-Succinyl-2-L-amino-6-oxoheptanedioate (R04365, EC 2.3.1.117). Catalysed by 2,3,4,5-tetrahydropyridine-2,6-dicarboxylate N-succinyltransferase: F11_17820.
6) N-Succinyl-2-L-amino-6-oxoheptanedioate => N-Succinyl-LL-2,6-diaminoheptanedioate. N-Succinyl-LL-2,6-diaminoheptanedioate + 2-Oxoglutarate <=> N-Succinyl-2-L-amino-6-oxoheptanedioate + L-Glutamate (R04475, EC 2.6.1.17). Catalysed by acetylornithine/N-succinyldiaminopimelate aminotransferase: F11_00880, F11_05915, F11_16790; N-succinyldiaminopimelate aminotransferase: F11_03980, F11_10715.
7) N-Succinyl-LL-2,6-diaminoheptanedioate => LL-2,6-Diaminoheptanedioate. N-Succinyl-LL-2,6-diaminoheptanedioate + H2O <=> Succinate + LL-2,6-Diaminoheptanedioate (R02734, EC 3.5.1.18). Catalysed by succinyl-diaminopimelate desuccinylase: F11_17825.
8) LL-2,6-Diaminoheptanedioate <=> meso-2,6-Diaminoheptanedioate (R02735, EC 5.1.1.7). Catalysed by diaminopimelate epimerase: dapF (F11_06130).
9) meso-2,6-Diaminoheptanedioate => L-Lysine. meso-2,6-Diaminoheptanedioate <=> L-Lysine + CO2 (R00451, EC 4.1.1.20). Catalysed by diaminopimelate decarboxylase: F11_02025, F11_16060.

[Reaction sequence 3]
1) 5-Phospho-alpha-D-ribose 1-diphosphate => 1-(5-Phospho-D-ribosyl)-ATP. 1-(5-Phospho-D-ribosyl)-ATP + Diphosphate <=> ATP + 5-Phospho-alpha-D-ribose 1-diphosphate (R01071, EC 2.4.2.17). Catalysed by ATP phosphoribosyltransferase: hisG (F11_14225); ATP phosphoribosyltransferase regulatory subunit: F11_05690.
2) 1-(5-Phospho-D-ribosyl)-ATP => Phosphoribosyl-AMP. 1-(5-Phospho-D-ribosyl)-ATP + H2O <=> Phosphoribosyl-AMP + Diphosphate (R04035, EC 3.6.1.31). Catalysed by phosphoribosyl-ATP pyrophosphohydrolase: F11_18390.
3) Phosphoribosyl-AMP => 5-(5-Phospho-D-ribosylaminoformimino)-1-(5-phosphoribosyl)-imidazole-4-carboxamide. Phosphoribosyl-AMP + H2O <=> 5-(5-Phospho-D-ribosylaminoformimino)-1-(5-phosphoribosyl)-imidazole-4-carboxamide (R04037, EC 3.5.4.19). Catalysed by phosphoribosyl-AMP cyclohydrolase: F11_08315.
4) 5-(5-Phospho-D-ribosylaminoformimino)-1-(5-phosphoribosyl)-imidazole-4-carboxamide <=> N-(5'-Phospho-D-1'-ribulosylformimino)-5-amino-1-(5''-phospho-D-ribosyl)-4-imidazolecarboxamide (R04640, EC 5.3.1.16). Catalysed by phosphoribosylformimino-5-aminoimidazole carboxamide ribotide isomerase: F11_18400.
5) N-(5'-Phospho-D-1'-ribulosylformimino)-5-amino-1-(5''-phospho-D-ribosyl)-4-imidazolecarboxamide => D-erythro-1-(Imidazol-4-yl)glycerol 3-phosphate. N-(5'-Phospho-D-1'-ribulosylformimino)-5-amino-1-(5''-phospho-D-ribosyl)-4-imidazolecarboxamide + L-Glutamine <=> D-erythro-1-(Imidazol-4-yl)glycerol 3-phosphate + 1-(5'-Phosphoribosyl)-5-amino-4-imidazolecarboxamide + L-Glutamate (R04558, EC 4.3.2.10). Catalysed by imidazole glycerol-phosphate synthase subunit HisF: F11_18395; imidazole glycerol-phosphate synthase subunit HisH: F11_18405.
6) D-erythro-1-(Imidazol-4-yl)glycerol 3-phosphate => 3-(Imidazol-4-yl)-2-oxopropyl phosphate. D-erythro-1-(Imidazol-4-yl)glycerol 3-phosphate <=> 3-(Imidazol-4-yl)-2-oxopropyl phosphate + H2O (R03457, EC 4.2.1.19). Catalysed by imidazoleglycerol-phosphate dehydratase: F11_18410.
7) 3-(Imidazol-4-yl)-2-oxopropyl phosphate => L-Histidinol phosphate. L-Histidinol phosphate + 2-Oxoglutarate <=> 3-(Imidazol-4-yl)-2-oxopropyl phosphate + L-Glutamate (R03243, EC 2.6.1.9). Catalysed by histidinol-phosphate aminotransferase: F11_16725.
8) L-Histidinol phosphate => L-Histidinol. L-Histidinol phosphate + H2O <=> L-Histidinol + Orthophosphate (R03013, EC 3.1.3.15). Catalysed by histidinol-phosphatase: F11_16215.
9) L-Histidinol => L-Histidinal. L-Histidinol + NAD+ <=> L-Histidinal + NADH + H+ (R03012, EC 1.1.1.23). Catalysed by histidinol dehydrogenase: hisD (F11_14220).
10) L-Histidinal => L-Histidine. L-Histidinal + H2O + NAD+ <=> L-Histidine + NADH + H+ (R01163, EC 1.1.1.23). Catalysed by histidinol dehydrogenase: hisD.

[Reaction sequence 4]
1) Phosphoenolpyruvate + D-Erythrose 4-phosphate => 2-Dehydro-3-deoxy-D-arabino-heptonate 7-phosphate. Phosphoenolpyruvate + D-Erythrose 4-phosphate + H2O <=> 2-Dehydro-3-deoxy-D-arabino-heptonate 7-phosphate + Orthophosphate (R01826, EC 2.5.1.54). Catalysed by 3-deoxy-7-phosphoheptulonate synthase: F11_03500.
2) 2-Dehydro-3-deoxy-D-arabino-heptonate 7-phosphate => 3-Dehydroquinate. 2-Dehydro-3-deoxy-D-arabino-heptonate 7-phosphate <=> 3-Dehydroquinate + Orthophosphate (R03083, EC 4.2.3.4). Catalysed by 3-dehydroquinate synthase: F11_19140.
3) 3-Dehydroquinate => 3-Dehydroshikimate. 3-Dehydroquinate <=> 3-Dehydroshikimate + H2O (R03084, EC 4.2.1.10). Catalysed by 3-dehydroquinate dehydratase II: F11_12500.
4) 3-Dehydroshikimate => Shikimate. Shikimate + NADP+ <=> 3-Dehydroshikimate + NADPH + H+ (R02413, EC 1.1.1.25). Catalysed by shikimate dehydrogenase: aroE (F11_18490).
5) Shikimate => Shikimate 3-phosphate. ATP + Shikimate <=> ADP + Shikimate 3-phosphate (R02412, EC 2.7.1.71). Catalysed by shikimate kinase: F11_19135.
6) Shikimate 3-phosphate => 5-O-(1-Carboxyvinyl)-3-phosphoshikimate. Phosphoenolpyruvate + Shikimate 3-phosphate <=> Orthophosphate + 5-O-(1-Carboxyvinyl)-3-phosphoshikimate (R03460, EC 2.5.1.19). Catalysed by 3-phosphoshikimate 1-carboxyvinyltransferase: F11_01490.
7) 5-O-(1-Carboxyvinyl)-3-phosphoshikimate => Chorismate. 5-O-(1-Carboxyvinyl)-3-phosphoshikimate <=> Chorismate + Orthophosphate (R01714, EC 4.2.3.5). Catalysed by chorismate synthase: F11_13480.

[Reaction sequence 5]
1) Chorismate => Anthranilate. Chorismate + Ammonia <=> Anthranilate + Pyruvate + H2O (R00985, EC 4.1.3.27). Catalysed by anthranilate synthase component I: F11_09720; anthranilate synthase component II: F11_09740; anthranilate synthase: F11_18155. Alternatively: Chorismate + L-Glutamine <=> Anthranilate + Pyruvate + L-Glutamate (R00986, EC 4.1.3.27). Catalysed by anthranilate synthase component I: F11_09720; anthranilate synthase component II: F11_09740; anthranilate synthase: F11_18155.
2) Anthranilate => N-(5-Phospho-D-ribosyl)anthranilate. N-(5-Phospho-D-ribosyl)anthranilate + Diphosphate <=> Anthranilate + 5-Phospho-alpha-D-ribose 1-diphosphate (R01073, EC 2.4.2.18). Catalysed by anthranilate phosphoribosyltransferase: trpD (F11_09745).
3) N-(5-Phospho-D-ribosyl)anthranilate <=> 1-(2-Carboxyphenylamino)-1-deoxy-D-ribulose 5-phosphate (R03509, EC 5.3.1.24). Catalysed by phosphoribosylanthranilate isomerase: F11_17550.
4) 1-(2-Carboxyphenylamino)-1-deoxy-D-ribulose 5-phosphate => Indoleglycerol phosphate. 1-(2-Carboxyphenylamino)-1-deoxy-D-ribulose 5-phosphate <=> Indoleglycerol phosphate + CO2 + H2O (R03508, EC 4.1.1.48). Catalysed by indole-3-glycerol phosphate synthase: F11_09750.
5) Indoleglycerol phosphate => L-Tryptophan. L-Serine + Indoleglycerol phosphate <=> L-Tryptophan + D-Glyceraldehyde 3-phosphate + H2O (R02722, EC 4.2.1.20). Catalysed by tryptophan synthase alpha chain: F11_17565; tryptophan synthase beta chain: F11_17560; tryptophan synthase beta chain: F11_10170.

[Reaction sequence 6]
1) Glycerone phosphate <=> D-Glyceraldehyde 3-phosphate. D-Glyceraldehyde 3-phosphate <=> Glycerone phosphate (R01015, EC 5.3.1.1). Catalysed by triosephosphate isomerase (TIM): F11_09710.
2) D-Glyceraldehyde 3-phosphate <=> 3-Phospho-D-glyceroyl phosphate. D-Glyceraldehyde 3-phosphate + Orthophosphate + NAD+ <=> 3-Phospho-D-glyceroyl phosphate + NADH + H+ (R01061, EC 1.2.1.12). Catalysed by glyceraldehyde 3-phosphate dehydrogenase (phosphorylating): F11_01115.
3) 3-Phospho-D-glyceroyl phosphate <=> 3-Phospho-D-glycerate. ATP + 3-Phospho-D-glycerate <=> ADP + 3-Phospho-D-glyceroyl phosphate (R01512, EC 2.7.2.3). Catalysed by phosphoglycerate kinase: F11_01110.
4) 3-Phospho-D-glycerate <=> 2-Phospho-D-glycerate. 2-Phospho-D-glycerate <=> 3-Phospho-D-glycerate (R01518, EC 5.4.2.12). Catalysed by 2,3-bisphosphoglycerate-independent phosphoglycerate mutase: F11_06385.
5) 2-Phospho-D-glycerate <=> Phosphoenolpyruvate. 2-Phospho-D-glycerate <=> Phosphoenolpyruvate + H2O (R00658, EC 4.2.1.11). Catalysed by enolase 1/2/3: F11_09690.
6) Phosphoenolpyruvate => Pyruvate. ATP + Pyruvate <=> ADP + Phosphoenolpyruvate (R00200, EC 2.7.1.40). Catalysed by pyruvate kinase: F11_12665.

[Reaction sequence 7]
1) L-Aspartate => 4-Phospho-L-aspartate. Reaction R00480 (F11_03810), as in step 1 of reaction sequence 2.
2) 4-Phospho-L-aspartate => L-Aspartate 4-semialdehyde. Reaction R02291 (F11_06195), as in step 2 of reaction sequence 2.
3) L-Aspartate 4-semialdehyde => L-Homoserine. L-Homoserine + NAD+ <=> L-Aspartate 4-semialdehyde + NADH + H+ (R01773, EC 1.1.1.3). Catalysed by homoserine dehydrogenase: F11_12385. Alternatively: L-Homoserine + NADP+ <=> L-Aspartate 4-semialdehyde + NADPH + H+ (R01775, EC 1.1.1.3). Catalysed by homoserine dehydrogenase: F11_12385.
4) L-Homoserine => O-Phospho-L-homoserine. ATP + L-Homoserine <=> ADP + O-Phospho-L-homoserine (R01771, EC 2.7.1.39). Catalysed by homoserine kinase type II: F11_15640.
5) O-Phospho-L-homoserine => L-Threonine. O-Phospho-L-homoserine + H2O <=> L-Threonine + Orthophosphate (R01466, EC 4.2.3.1). Catalysed by threonine synthase: F11_16560.

[Reaction sequence 8]
1) L-Glutamate => N-Acetyl-L-glutamate. Acetyl-CoA + L-Glutamate <=> CoA + N-Acetyl-L-glutamate (R00259, EC 2.3.1.1). Catalysed by glutamate N-acetyltransferase / amino-acid N-acetyltransferase: F11_02015.
2) N-Acetyl-L-glutamate => N-Acetyl-L-glutamate 5-phosphate. ATP + N-Acetyl-L-glutamate <=> ADP + N-Acetyl-L-glutamate 5-phosphate (R02649, EC 2.7.2.8). Catalysed by acetylglutamate kinase: F11_17125.
3) N-Acetyl-L-glutamate 5-phosphate => N-Acetyl-L-glutamate 5-semialdehyde. N-Acetyl-L-glutamate 5-semialdehyde + Orthophosphate + NADP+ <=> N-Acetyl-L-glutamate 5-phosphate + NADPH + H+ (R03443, EC 1.2.1.38). Catalysed by N-acetyl-gamma-glutamyl-phosphate reductase: argC (F11_12440).
4) N-Acetyl-L-glutamate 5-semialdehyde => N-Acetylornithine. N-Acetylornithine + 2-Oxoglutarate <=> N-Acetyl-L-glutamate 5-semialdehyde + L-Glutamate (R02283, EC 2.6.1.11). Catalysed by acetylornithine/N-succinyldiaminopimelate aminotransferase: F11_00880, F11_05915, F11_16790.
5) N-Acetylornithine => L-Ornithine. N-Acetylornithine + L-Glutamate <=> L-Ornithine + N-Acetyl-L-glutamate (R02282, EC 2.3.1.35). Catalysed by glutamate N-acetyltransferase / amino-acid N-acetyltransferase: F11_02015.

[Reaction sequence 9]
1) D-Fructose 6-phosphate + D-Glyceraldehyde 3-phosphate <=> D-Erythrose 4-phosphate + D-Xylulose 5-phosphate (R01067, EC 2.2.1.1). Catalysed by transketolase: F11_03045, F11_12360.
2) D-Erythrose 4-phosphate + D-Fructose 6-phosphate <=> Sedoheptulose 7-phosphate + D-Glyceraldehyde 3-phosphate. Sedoheptulose 7-phosphate + D-Glyceraldehyde 3-phosphate <=> D-Erythrose 4-phosphate + D-Fructose 6-phosphate (R08575, EC 2.2.1.2). Catalysed by transaldolase: F11_07010.
3) Sedoheptulose 7-phosphate + D-Glyceraldehyde 3-phosphate <=> D-Ribose 5-phosphate + D-Xylulose 5-phosphate (R01641, EC 2.2.1.1). Catalysed by transketolase: F11_03045, F11_12360.
4) D-Xylulose 5-phosphate <=> D-Ribulose 5-phosphate. D-Ribulose 5-phosphate <=> D-Xylulose 5-phosphate (R01529, EC 5.1.3.1). Catalysed by ribulose-phosphate 3-epimerase: F11_12345.
5) D-Ribulose 5-phosphate <=> D-Ribose 5-phosphate. D-Ribose 5-phosphate <=> D-Ribulose 5-phosphate (R01056, EC 5.3.1.6). Catalysed by ribose 5-phosphate isomerase B: F11_06900, F11_07020, F11_09400.

[Reaction sequence 10]
1) 3-Phospho-D-glycerate <=> 3-Phosphonooxypyruvate. 3-Phospho-D-glycerate + NAD+ <=> 3-Phosphonooxypyruvate + NADH + H+ (R01513, EC 1.1.1.95). Catalysed by D-3-phosphoglycerate dehydrogenase / 2-oxoglutarate reductase: F11_12620.
2) 3-Phosphonooxypyruvate <=> O-Phospho-L-serine. O-Phospho-L-serine + 2-Oxoglutarate <=> 3-Phosphonooxypyruvate + L-Glutamate (R04173, EC 2.6.1.52). Catalysed by phosphoserine aminotransferase: F11_05685.
3) O-Phospho-L-serine => L-Serine. O-Phospho-L-serine + H2O <=> L-Serine + Orthophosphate (R00582, EC 3.1.3.3). Catalysed by phosphoserine phosphatase: F11_02390.

[Reaction sequence 11]
1) Oxaloacetate + Acetyl-CoA => Citrate. Citrate + CoA <=> Acetyl-CoA + H2O + Oxaloacetate (R00351, EC 2.3.3.1, 2.3.3.5). Catalysed by citrate synthase: F11_08255; 2-methylcitrate synthase: F11_11925.
2) Citrate => Isocitrate. Citrate <=> cis-Aconitate + H2O (R01325, EC 4.2.1.3). Catalysed by aconitate hydratase: F11_17980. Then: Isocitrate <=> cis-Aconitate + H2O (R01900, EC 4.2.1.3). Catalysed by aconitate hydratase: F11_17980. Alternatively: Citrate <=> Isocitrate (R01324, EC 4.2.1.3). Catalysed by aconitate hydratase: F11_17980.
3) Isocitrate => 2-Oxoglutarate. Isocitrate + NADP+ <=> Oxalosuccinate + NADPH + H+ (R01899, EC 1.1.1.42). Catalysed by isocitrate dehydrogenase: F11_01815. Then: Oxalosuccinate <=> 2-Oxoglutarate + CO2 (R00268, EC 1.1.1.42). Catalysed by isocitrate dehydrogenase: F11_01815. Alternatively: Isocitrate + NADP+ <=> 2-Oxoglutarate + CO2 + NADPH + H+ (R00267, EC 1.1.1.42). Catalysed by isocitrate dehydrogenase: F11_01815.

[Reaction sequence 12]
1) L-Glutamate => L-Glutamyl 5-phosphate. ATP + L-Glutamate <=> ADP + L-Glutamyl 5-phosphate (R00239, EC 2.7.2.11). Catalysed by glutamate 5-kinase: F11_06410.
2) L-Glutamyl 5-phosphate => L-Glutamate 5-semialdehyde. L-Glutamate 5-semialdehyde + Orthophosphate + NADP+ <=> L-Glutamyl 5-phosphate + NADPH + H+ (R03313, EC 1.2.1.41). Catalysed by glutamate-5-semialdehyde dehydrogenase: F11_06405.
3) L-Glutamate 5-semialdehyde => (S)-1-Pyrroline-5-carboxylate. L-Glutamate 5-semialdehyde <=> (S)-1-Pyrroline-5-carboxylate + H2O (R03314). Non-enzymatic.
4) (S)-1-Pyrroline-5-carboxylate => L-Proline. L-Proline + NADP+ <=> (S)-1-Pyrroline-5-carboxylate + NADPH + H+ (R01251, EC 1.5.1.2). Catalysed by pyrroline-5-carboxylate reductase: F11_16810.

[Reaction sequence 13]
1) Carbamoyl phosphate + L-Ornithine => L-Citrulline. Carbamoyl phosphate + L-Ornithine <=> Orthophosphate + L-Citrulline (R01398, EC 2.1.3.3). Catalysed by ornithine carbamoyltransferase: F11_16785.
2) L-Citrulline + L-Aspartate => N-(L-Arginino)succinate. ATP + L-Citrulline + L-Aspartate <=> AMP + Diphosphate + N-(L-Arginino)succinate (R01954, EC 6.3.4.5). Catalysed by argininosuccinate synthase: F11_19190.
3) N-(L-Arginino)succinate => L-Arginine + Fumarate. N-(L-Arginino)succinate <=> Fumarate + L-Arginine (R01086, EC 4.3.2.1). Catalysed by argininosuccinate lyase: F11_02035.

[Reaction sequence 14]
1) L-Serine => O-Acetyl-L-serine. L-Serine + Acetyl-CoA <=> O-Acetyl-L-serine + CoA (R00586, EC 2.3.1.30). Catalysed by serine O-acetyltransferase: F11_04065, F11_10435.
2) O-Acetyl-L-serine + Hydrogen sulfide => L-Cysteine. O-Acetyl-L-serine + Hydrogen sulfide <=> L-Cysteine + Acetate (R00897, EC 2.5.1.47). Catalysed by cysteine synthase: F11_08335, F11_19405.

[Reaction sequence 15]
1) L-Serine + L-Homocysteine => L-Cystathionine. L-Serine + L-Homocysteine <=> L-Cystathionine + H2O (R01290, EC 4.2.1.22). Catalysed by cystathionine beta-synthase: F11_04035.
2) L-Cystathionine => L-Cysteine. L-Cystathionine + H2O <=> L-Cysteine + Ammonia + 2-Oxobutanoate (R01001, EC 4.4.1.1). Catalysed by cystathionine gamma-lyase: F11_04030.

[Reaction sequence 16 (genes listed for only part of it)]
1) L-Aspartate => 4-Phospho-L-aspartate. Reaction R00480 (F11_03810), as in step 1 of reaction sequence 2.
2) 4-Phospho-L-aspartate => L-Aspartate 4-semialdehyde. Reaction R02291 (F11_06195), as in step 2 of reaction sequence 2.
3) L-Aspartate 4-semialdehyde => L-Homoserine. Reaction R01773 (F11_12385), as in step 3 of reaction sequence 7. Alternatively: Reaction R01775 (F11_12385), as in step 3 of reaction sequence 7.
4) L-Homoserine => O-Succinyl-L-homoserine. Succinyl-CoA + L-Homoserine <=> CoA + O-Succinyl-L-homoserine (R01777, EC 2.3.1.46). Catalysed by homoserine O-acetyltransferase/O-succinyltransferase: metX (F11_16735).
5) O-Succinyl-L-homoserine => L-Cystathionine. Reaction R03260. No gene is listed for this step.
6) From the product of step 3: L-Homoserine => O-Phospho-L-homoserine. Reaction R01771 (F11_15640), as in step 4 of reaction sequence 7.
7) O-Phospho-L-homoserine => L-Cystathionine. Reaction R13363. No gene is listed for this step.
8) L-Cystathionine => L-Homocysteine. L-Cystathionine + H2O <=> L-Homocysteine + Ammonia + Pyruvate (R01286, EC 4.4.1.13). Catalysed by cysteine-S-conjugate beta-lyase: F11_08320.
9) L-Homocysteine => L-Methionine. 5-Methyltetrahydrofolate + L-Homocysteine <=> Tetrahydrofolate + L-Methionine (R00946, EC 2.1.1.13). Catalysed by 5-methyltetrahydrofolate--homocysteine methyltransferase: F11_07900. Alternatively: 5-Methyltetrahydropteroyltri-L-glutamate + L-Homocysteine <=> Tetrahydropteroyltri-L-glutamate + L-Methionine (R04405, EC 2.1.1.14). Catalysed by 5-methyltetrahydropteroyltriglutamate--homocysteine methyltransferase: F11_08845.

[Reaction sequence 17 (genes listed for only part of it)]
1) D-Ribulose 5-phosphate + Formaldehyde <=> D-arabino-Hex-3-ulose 6-phosphate. Reaction R05338. No gene is listed for this step.
2) D-arabino-Hex-3-ulose 6-phosphate <=> D-Fructose 6-phosphate (R05339, EC 5.3.1.27). Catalysed by 6-phospho-3-hexuloisomerase: F11_07060.
3) D-Fructose 6-phosphate <=> D-Fructose 1,6-bisphosphate. ATP + D-Fructose 6-phosphate <=> ADP + D-Fructose 1,6-bisphosphate (R00756, EC 2.7.1.11). Catalysed by ATP-dependent phosphofructokinase / diphosphate-dependent phosphofructokinase: F11_05395, F11_17460.
4) D-Fructose 1,6-bisphosphate <=> D-Glyceraldehyde 3-phosphate. D-Fructose 1,6-bisphosphate <=> Glycerone phosphate + D-Glyceraldehyde 3-phosphate (R01068, EC 4.1.2.13). Catalysed by fructose-bisphosphate aldolase, class II: F11_03050; fructose-bisphosphate aldolase, class I: F11_06950, F11_12890.

[Reaction sequence 18 (genes listed for only part of it)]
1) Pyruvate => (R)-2-Methylmalate. Reaction R07399. No gene is listed for this step.
2) (R)-2-Methylmalate => 2-Methylmaleate. (R)-2-Methylmalate <=> 2-Methylmaleate + H2O (R03896, EC 4.2.1.35). Catalysed by 3-isopropylmalate/(R)-2-methylmalate dehydratase large subunit: F11_06160; 3-isopropylmalate/(R)-2-methylmalate dehydratase small subunit: leuD (F11_06165).
3) 2-Methylmaleate => D-erythro-3-Methylmalate. 2-Methylmaleate + H2O <=> D-erythro-3-Methylmalate (R03898, EC 4.2.1.35). Catalysed by 3-isopropylmalate/(R)-2-methylmalate dehydratase large subunit: F11_06160; 3-isopropylmalate/(R)-2-methylmalate dehydratase small subunit: leuD.
4) D-erythro-3-Methylmalate => 2-Oxobutanoate. 2-Oxobutanoate + CO2 + NADH + H+ <=> D-erythro-3-Methylmalate + NAD+ (R00994, EC 1.1.1.85). Catalysed by 3-isopropylmalate dehydrogenase: F11_06170.

[Further reactions]
L-Threonine => 2-Oxobutanoate. L-Threonine <=> 2-Oxobutanoate + Ammonia (R00996, EC 4.3.1.19). Catalysed by threonine dehydratase: F11_03315, F11_14750.
L-Methionine => S-Adenosyl-L-methionine. Orthophosphate + Diphosphate + S-Adenosyl-L-methionine <=> ATP + L-Methionine + H2O (R00177, EC 2.5.1.6). Catalysed by S-adenosylmethionine synthetase: F11_04730, F11_19315.
S-Adenosyl-L-homocysteine => S-Ribosyl-L-homocysteine. S-Adenosyl-L-homocysteine + H2O <=> S-Ribosyl-L-homocysteine + Adenine (R00194, EC 3.2.2.9). Catalysed by adenosylhomocysteine nucleosidase: F11_00310.
Prephenate => Phenylpyruvate. Prephenate <=> Phenylpyruvate + H2O + CO2 (R01373, EC 4.2.1.51). Catalysed by prephenate dehydratase: F11_16200.
Phenylpyruvate => L-Phenylalanine. L-Phenylalanine + 2-Oxoglutarate <=> Phenylpyruvate + L-Glutamate (R00694, EC 2.6.1.1, 2.6.1.9). Catalysed by aspartate aminotransferase: F11_05855; histidinol-phosphate aminotransferase: F11_16725.
Prephenate => 3-(4-Hydroxyphenyl)pyruvate. Prephenate + NAD+ <=> 3-(4-Hydroxyphenyl)pyruvate + CO2 + NADH + H+ (R01728, EC 1.3.1.12). Catalysed by cyclohexadieny/prephenate dehydrogenase: F11_16720; prephenate dehydrogenase: F11_05005.
3-(4-Hydroxyphenyl)pyruvate => L-Tyrosine. L-Tyrosine + 2-Oxoglutarate <=> 3-(4-Hydroxyphenyl)pyruvate + L-Glutamate (R00734, EC 2.6.1.1, 2.6.1.9). Catalysed by aspartate aminotransferase: F11_05855; histidinol-phosphate aminotransferase: F11_16725.
L-Arogenate => L-Tyrosine. L-Arogenate + NAD+ <=> L-Tyrosine + CO2 + NADH + H+ (R00732, EC 1.3.1.43). Catalysed by cyclohexadieny/prephenate dehydrogenase: F11_16720.
L-Arogenate => L-Phenylalanine. L-Arogenate <=> L-Phenylalanine + H2O + CO2 (R00691, EC 4.2.1.51). Catalysed by prephenate dehydratase: F11_16200.
D-Ribose 5-phosphate => 5-Phospho-alpha-D-ribose 1-diphosphate. ATP + D-Ribose 5-phosphate <=> AMP + 5-Phospho-alpha-D-ribose 1-diphosphate (R01049, EC 2.7.6.1). Catalysed by ribose-phosphate pyrophosphokinase: F11_03305.
Pyruvate => Oxaloacetate. ATP + Pyruvate + HCO3- <=> ADP + Orthophosphate + Oxaloacetate (R00344, EC 6.4.1.1). Catalysed by pyruvate carboxylase: F11_05775, F11_11915.
3-Methyl-2-oxobutanoic acid => alpha-Isopropylmalate. alpha-Isopropylmalate + CoA <=> Acetyl-CoA + 3-Methyl-2-oxobutanoic acid + H2O (R01213, EC 2.3.3.13). Catalysed by 2-isopropylmalate synthase: F11_03560, F11_07550, F11_09910.
alpha-Isopropylmalate => (2R,3S)-3-Isopropylmalate. (2R,3S)-3-Isopropylmalate <=> alpha-Isopropylmalate (R10170, EC 4.2.1.33). Catalysed by 3-isopropylmalate/(R)-2-methylmalate dehydratase large subunit: F11_06160; 3-isopropylmalate/(R)-2-methylmalate dehydratase small subunit: leuD.
(2R,3S)-3-Isopropylmalate => 4-Methyl-2-oxopentanoate. (2R,3S)-3-Isopropylmalate + NAD+ <=> 4-Methyl-2-oxopentanoate + CO2 + NADH + H+ (R10052, EC 1.1.1.85). Catalysed by 3-isopropylmalate dehydrogenase: F11_06170.
L-Aspartate <=> Oxaloacetate. L-Aspartate + 2-Oxoglutarate <=> Oxaloacetate + L-Glutamate (R00355, EC 2.6.1.1). Catalysed by aspartate aminotransferase: F11_05855.
L-Aspartate => L-Asparagine. ATP + L-Aspartate + L-Glutamine + H2O <=> AMP + Diphosphate + L-Asparagine + L-Glutamate (R00578, EC 6.3.5.4). Catalysed by asparagine synthase (glutamine-hydrolysing): F11_01155, F11_04225, F11_04415, F11_06610, F11_07545, F11_07660, F11_10220, F11_15055, F11_15510, F11_15990.
L-Glutamate => L-Glutamine. ATP + L-Glutamate + Ammonia <=> ADP + Orthophosphate + L-Glutamine (R00253, EC 6.3.1.2). Catalysed by glutamine synthetase: F11_06475, F11_06480, F11_10690, F11_10725.
L-Glutamine => L-Glutamate. 2 L-Glutamate + NADP+ <=> L-Glutamine + 2-Oxoglutarate + NADPH + H+ (R00114, EC 1.4.1.13). Catalysed by glutamate synthase (NADPH) large chain: F11_00100; glutamate synthase (NADPH) small chain: F11_00095.
L-Threonine <=> Glycine. L-Threonine <=> Glycine + Acetaldehyde (R00751, EC 4.1.2.48). Catalysed by threonine aldolase: F11_11570.
Glycine <=> L-Serine. 5,10-Methylenetetrahydrofolate + Glycine + H2O <=> Tetrahydrofolate + L-Serine (R00945, EC 2.1.2.1). Catalysed by glycine hydroxymethyltransferase: F11_05890, glyA (F11_09395).
L-Serine => Pyruvate. L-Serine <=> Pyruvate + Ammonia (R00220, EC 4.3.1.19). Catalysed by threonine dehydratase: F11_03315, F11_14750.
(S)-1-Pyrroline-5-carboxylate => L-Proline. L-Proline + NAD+ <=> (S)-1-Pyrroline-5-carboxylate + NADH + H+ (R01248, EC 1.5.1.2). Catalysed by pyrroline-5-carboxylate reductase: F11_16810.
O-Phospho-L-serine => L-Cysteine. O-Phospho-L-serine + Hydrogen sulfide <=> L-Cysteine + Orthophosphate (R07274, EC 2.5.1.47). Catalysed by cysteine synthase: F11_08335, F11_19405.
L-Histidinol => L-Histidine. L-Histidinol + 2 NAD+ + H2O <=> L-Histidine + 2 NADH + 2 H+ (R01158, EC 1.1.1.23). Catalysed by histidinol dehydrogenase: hisD.
L-Leucine <=> 4-Methyl-2-oxopentanoate. L-Leucine + 2-Oxoglutarate <=> 4-Methyl-2-oxopentanoate + L-Glutamate (R01090, EC 2.6.1.42). Catalysed by branched-chain amino acid aminotransferase: F11_01515, F11_02605, F11_05830, F11_11440.

Name of this pathway: Biosynthesis of amino acids - Rhodospirillum rubrum F11
KEGG pathway rrf01230
Class: Pathway map

[Modules complete in this genome]
Valine/isoleucine biosynthesis, pyruvate => valine / 2-oxobutanoate => isoleucine (M00019)
Serine biosynthesis, glycerate-3P => serine (M00020)
Cysteine biosynthesis, serine => cysteine (M00021)
Shikimate pathway, phosphoenolpyruvate + erythrose-4P => chorismate (M00022)
Tryptophan biosynthesis, chorismate => tryptophan (M00023)
Histidine biosynthesis, PRPP => histidine (M00026)
Ornithine biosynthesis, glutamate => ornithine (M00028)
Cysteine biosynthesis, homocysteine + serine => cysteine (M00338)
Citrate cycle, first carbon oxidation, oxaloacetate => 2-oxoglutarate (M00010)
Glycolysis, core module involving three-carbon compounds (M00002)
PRPP biosynthesis, ribose-5P => PRPP (M00005)
Pentose phosphate pathway, non-oxidative phase, fructose-6P => ribose-5P (M00007)
Proline biosynthesis, glutamate => proline (M00015)
Lysine biosynthesis, succinyl-DAP pathway, aspartate => lysine (M00016)
Threonine biosynthesis, aspartate => homoserine => threonine (M00018)
Isoleucine biosynthesis, threonine => 2-oxobutanoate => isoleucine (M00570)
Leucine biosynthesis, 2-oxoisovalerate => 2-oxoisocaproate (M00432)
Arginine biosynthesis, ornithine => arginine (M00844)
